One subsystem of Path2Models BMID000000141518, a genome-scale metabolic model of Paenibacillus mucilaginosus (strain KNP414): 7 reactions and 17 genes.
The model assigns no subsystems; reactions are grouped by the KEGG pathway of their KEGG reaction, so a group may be only a fragment of its pathway. Arrows are two-way because the pipeline did not curate directions.

1. L-Glutamine amidohydrolase, EC 1.4.1.13, 1.4.7.1, 3.5.1.2, 3.5.1.38, 4.3.3.6, 6.3.5.4, 6.3.5.5
   H2O + L-glutamine zwitterion <-> NH4(+) + L-glutamate  (intracellular)
   Genes: KNP414_06579 or KNP414_02913 or KNP414_06747 or MetaCyc_GJD1_582_MONOMER or MetaCyc_GJD1_951_MONOMER or MetaCyc_GJD1_3718_MONOMER

2. L-glutamate:NAD+ oxidoreductase (deaminating), EC 1.4.1.2, 1.4.1.3, 1.4.1.4
   H2O + NAD(+) + L-glutamate <-> H(+) + NADH(2-) + NH4(+) + 2-oxoglutarate  (intracellular)
   Genes: KNP414_02752 or KNP414_07442 or KNP414_04435 or KNP414_00582 or KNP414_02474 or KNP414_07368

3. L-Glutamate:NADP+ oxidoreductase (deaminating), EC 1.4.1.13, 1.4.1.2, 1.4.1.3, 1.4.1.4
   H2O + NADP(+) + L-glutamate <-> H(+) + NH4(+) + 2-oxoglutarate + NADPH  (intracellular)
   Genes: KNP414_04435 or KNP414_00582 or KNP414_02474 or KNP414_02752 or KNP414_07368 or KNP414_07442 or MetaCyc_GJD1_582_MONOMER

4. D-Glutamine amidohydrolase, EC 3.5.1.2, 3.5.1.35, 3.5.1.38
   NH4(+) + D-glutamate <-> D-glutamine + H2O  (intracellular)
   Genes: KNP414_06579

5. glutamate racemase, EC 5.1.1.3
   L-glutamate <-> D-glutamate  (intracellular)
   Genes: KNP414_01554 or MetaCyc_GJD1_1554_MONOMER

6. UDP-N-acetylmuramoyl-L-alanine:D-glutamate ligase(ADP-forming), EC 6.3.2.9
   H(+) + ADP + phosphate + UDP-N-acetylmuramoyl-L-alanyl-D-glutamate(4-) <-> UDP-N-acetylmuramoyl-L-alaninate(3-) + ATP + D-glutamate  (intracellular)
   Genes: KNP414_04066 or MetaCyc_GJD1_4066_MONOMER

7. UDP-N-acetylmuramate:L-alanine ligase (ADP-forming), EC 6.3.2.8
   H(+) + UDP-N-acetylmuramoyl-L-alaninate(3-) + ADP + phosphate <-> ATP + L-alanine zwitterion + UDP-N-acetyl-alpha-D-muramate  (intracellular)
   Genes: KNP414_06455 or MetaCyc_GJD1_4066_MONOMER

Genes: KNP414_02752, KNP414_07442, KNP414_04435, KNP414_00582, KNP414_02474, KNP414_07368, MetaCyc_GJD1_582_MONOMER, KNP414_06579, KNP414_02913, KNP414_06747, MetaCyc_GJD1_951_MONOMER, MetaCyc_GJD1_3718_MONOMER, KNP414_06455, MetaCyc_GJD1_4066_MONOMER, KNP414_04066, KNP414_01554, MetaCyc_GJD1_1554_MONOMER

Subsystem: D-Glutamine and D-glutamate metabolism